A KEGG organism pathway
Organism: Anopheles nili (Eukaryotes > Animals > Insects > Diptera)
Projected from a reference pathway through KEGG orthologs, so not all of it need apply to this organism.
Only part of this genome's gene assignments is listed here.

## Reaction sequence 1 (genes listed for only part of it)
1. alpha-D-Glucose => alpha-D-Glucose 6-phosphate. ATP + alpha-D-Glucose <=> ADP + alpha-D-Glucose 6-phosphate (R01786, EC 2.7.1.1). Catalysed by hexokinase: Hex-A (128720651). Alternatively: alpha-D-Glucose + ADP <=> alpha-D-Glucose 6-phosphate + AMP (R09085, EC 2.7.1.147). Catalysed by ADP-dependent glucokinase: 128726413.
2. alpha-D-Glucose 6-phosphate <=> D-Fructose 6-phosphate (R13199, EC 5.3.1.9). Catalysed by glucose-6-phosphate isomerase: Pgi (128720022).
3. D-Fructose 6-phosphate => D-Fructose 1,6-bisphosphate. ATP + D-Fructose 6-phosphate <=> ADP + D-Fructose 1,6-bisphosphate (R00756, EC 2.7.1.11). Catalysed by 6-phosphofructokinase 1: Pfk (128726553).
4. D-Fructose 1,6-bisphosphate <=> Glycerone phosphate + D-Glyceraldehyde 3-phosphate (R01068, EC 4.1.2.13). Catalysed by fructose-bisphosphate aldolase, class I: Ald1 (128720727).
5. Glycerone phosphate <=> D-Glyceraldehyde 3-phosphate. D-Glyceraldehyde 3-phosphate <=> Glycerone phosphate (R01015, EC 5.3.1.1). Catalysed by triosephosphate isomerase (TIM): Tpi (128721526).
6. D-Glyceraldehyde 3-phosphate <=> 3-Phospho-D-glyceroyl phosphate. D-Glyceraldehyde 3-phosphate + Orthophosphate + NAD+ <=> 3-Phospho-D-glyceroyl phosphate + NADH + H+ (R01061, EC 1.2.1.12). Catalysed by glyceraldehyde 3-phosphate dehydrogenase (phosphorylating): 128722847.
7. 3-Phospho-D-glyceroyl phosphate <=> 3-Phospho-D-glycerate. ATP + 3-Phospho-D-glycerate <=> ADP + 3-Phospho-D-glyceroyl phosphate (R01512, EC 2.7.2.3). Catalysed by phosphoglycerate kinase: Pgk (128725824).
8. 3-Phospho-D-glycerate <=> 2-Phospho-D-glycerate. Reaction R01518.
9. 2-Phospho-D-glycerate <=> Phosphoenolpyruvate. Reaction R00658.
10. Phosphoenolpyruvate => Pyruvate. ATP + Pyruvate <=> ADP + Phosphoenolpyruvate (R00200, EC 2.7.1.40). Catalysed by pyruvate kinase: 128721390.

## Reaction sequence 2
1. 2-Oxoglutarate + Enzyme N6-(lipoyl)lysine => [Dihydrolipoyllysine-residue succinyltransferase] S-succinyldihydrolipoyllysine. 2-Oxoglutarate + Thiamin diphosphate <=> 3-Carboxy-1-hydroxypropyl-ThPP + CO2 (R00621, EC 1.2.4.2). Catalysed by 2-oxoglutarate dehydrogenase E1 component: 128726866. Then: 3-Carboxy-1-hydroxypropyl-ThPP + Enzyme N6-(lipoyl)lysine <=> [Dihydrolipoyllysine-residue succinyltransferase] S-succinyldihydrolipoyllysine + Thiamin diphosphate (R03316, EC 1.2.4.2). Catalysed by 2-oxoglutarate dehydrogenase E1 component: 128726866. Alternatively: 2-Oxoglutarate + Enzyme N6-(lipoyl)lysine <=> [Dihydrolipoyllysine-residue succinyltransferase] S-succinyldihydrolipoyllysine + CO2 (R01700, EC 1.2.4.2). Catalysed by 2-oxoglutarate dehydrogenase E1 component: 128726866.
2. [Dihydrolipoyllysine-residue succinyltransferase] S-succinyldihydrolipoyllysine => Succinyl-CoA + Enzyme N6-(dihydrolipoyl)lysine. Succinyl-CoA + Enzyme N6-(dihydrolipoyl)lysine <=> CoA + [Dihydrolipoyllysine-residue succinyltransferase] S-succinyldihydrolipoyllysine (R02570, EC 2.3.1.61). Catalysed by 2-oxoglutarate dehydrogenase E2 component (dihydrolipoamide succinyltransferase): 128721160.
3. Enzyme N6-(dihydrolipoyl)lysine => Enzyme N6-(lipoyl)lysine. Enzyme N6-(dihydrolipoyl)lysine + NAD+ <=> Enzyme N6-(lipoyl)lysine + NADH + H+ (R07618, EC 1.8.1.4). Catalysed by dihydrolipoyl dehydrogenase: 128720241.
4. Succinyl-CoA <=> Succinate. GTP + Succinate + CoA <=> GDP + Orthophosphate + Succinyl-CoA (R00432, EC 6.2.1.4). Catalysed by succinyl-CoA synthetase alpha subunit: Scsalpha1 (128721907); succinyl-CoA synthetase beta subunit: ScsbetaA (128725640). Alternatively: ITP + Succinate + CoA <=> IDP + Orthophosphate + Succinyl-CoA (R00727, EC 6.2.1.4). Catalysed by succinyl-CoA synthetase alpha subunit: Scsalpha1; succinyl-CoA synthetase beta subunit: ScsbetaA.
5. Succinate <=> Fumarate. Quinone + Succinate <=> Hydroquinone + Fumarate (R02164, EC 1.3.5.1). Catalysed by succinate dehydrogenase (ubiquinone) iron-sulfur subunit: SdhB (128727386); succinate dehydrogenase (ubiquinone) cytochrome b560 subunit: 128721739; succinate dehydrogenase (ubiquinone) membrane anchor subunit: SdhD (128728257).
6. Fumarate <=> (S)-Malate. (S)-Malate <=> Fumarate + H2O (R01082, EC 4.2.1.2). Catalysed by fumarate hydratase, class II: 128730221.
7. (S)-Malate <=> Oxaloacetate. (S)-Malate + NAD+ <=> Oxaloacetate + NADH + H+ (R00342, EC 1.1.1.37). Catalysed by malate dehydrogenase: Mdh1 (128727081); malate dehydrogenase: Mdh2 (128721896).

## Reaction sequence 3 (genes listed for only part of it)
1. Oxaloacetate + Acetyl-CoA <=> Citrate. Citrate + CoA <=> Acetyl-CoA + H2O + Oxaloacetate (R00351, EC 2.3.3.1). Catalysed by citrate synthase: kdn (128721014).
2. Citrate => Isocitrate. Reaction R01325 then R01900 or R01324.
3. Isocitrate <=> 2-Oxoglutarate. Isocitrate + NAD+ <=> 2-Oxoglutarate + CO2 + NADH + H+ (R00709, EC 1.1.1.41). Catalysed by isocitrate dehydrogenase (NAD+): Idh3a (128721274).

## Reaction sequence 4 (genes listed for only part of it)
1. beta-D-Glucose 6-phosphate => D-Glucono-1,5-lactone 6-phosphate. beta-D-Glucose 6-phosphate + NADP+ <=> D-Glucono-1,5-lactone 6-phosphate + NADPH + H+ (R02736, EC 1.1.1.363, 1.1.1.49). Catalysed by glucose-6-phosphate 1-dehydrogenase: Zw (128721369). Alternatively: beta-D-Glucose 6-phosphate + NAD+ <=> D-Glucono-1,5-lactone 6-phosphate + NADH + H+ (R10907, EC 1.1.1.363). Catalysed by glucose-6-phosphate 1-dehydrogenase: Zw.
2. D-Glucono-1,5-lactone 6-phosphate => 6-Phospho-D-gluconate. Reaction R02035.
3. 6-Phospho-D-gluconate => D-Ribulose 5-phosphate. 6-Phospho-D-gluconate + NADP+ <=> D-Ribulose 5-phosphate + CO2 + NADPH + H+ (R01528, EC 1.1.1.44). Catalysed by 6-phosphogluconate dehydrogenase: Pgd (128730437). Alternatively: 6-Phospho-D-gluconate + NAD+ <=> D-Ribulose 5-phosphate + CO2 + NADH + H+ (R10221, EC 1.1.1.343). Catalysed by 6-phosphogluconate dehydrogenase: Pgd.
4. D-Ribulose 5-phosphate <=> D-Xylulose 5-phosphate. Reaction R01529.
5. From the product of step 3: D-Ribulose 5-phosphate <=> D-Ribose 5-phosphate. Reaction R01056.
6. D-Ribose 5-phosphate + D-Xylulose 5-phosphate <=> Sedoheptulose 7-phosphate + D-Glyceraldehyde 3-phosphate. Sedoheptulose 7-phosphate + D-Glyceraldehyde 3-phosphate <=> D-Ribose 5-phosphate + D-Xylulose 5-phosphate (R01641, EC 2.2.1.1). Catalysed by transketolase: 128721658.
7. Sedoheptulose 7-phosphate + D-Glyceraldehyde 3-phosphate <=> D-Erythrose 4-phosphate + D-Fructose 6-phosphate (R08575, EC 2.2.1.2). Catalysed by transaldolase: Taldo (128722096).
8. D-Erythrose 4-phosphate + D-Xylulose 5-phosphate <=> D-Fructose 6-phosphate + D-Glyceraldehyde 3-phosphate. D-Fructose 6-phosphate + D-Glyceraldehyde 3-phosphate <=> D-Erythrose 4-phosphate + D-Xylulose 5-phosphate (R01067, EC 2.2.1.1). Catalysed by transketolase: 128721658.
9. D-Fructose 6-phosphate <=> alpha-D-Glucose 6-phosphate. Reaction R13199 (Pgi), as in step 2 of reaction sequence 1.
10. alpha-D-Glucose 6-phosphate <=> beta-D-Glucose 6-phosphate (R02739, EC 5.3.1.9). Catalysed by glucose-6-phosphate isomerase: Pgi.

## Reaction sequence 5 (genes listed for only part of it)
1. D-Ribulose 1,5-bisphosphate => 2-Phosphoglycolate + 3-Phospho-D-glycerate. Reaction R03140.
2. 2-Phosphoglycolate => Glycolate. 2-Phosphoglycolate + H2O <=> Glycolate + Orthophosphate (R01334, EC 3.1.3.18). Catalysed by phosphoglycolate phosphatase: 128731646.
3. Glycolate + Oxygen <=> Glyoxylate + Hydrogen peroxide (R00475, EC 1.1.3.15). Catalysed by (S)-2-hydroxy-acid oxidase: Hao (128731456).
4. Hydrogen peroxide => Oxygen. 2 Hydrogen peroxide <=> Oxygen + 2 H2O (R00009, EC 1.11.1.6). Catalysed by catalase: 128725533.
5. From the product of step 3: Glyoxylate + L-Glutamate => 2-Oxoglutarate + Glycine. Glycine + 2-Oxoglutarate <=> Glyoxylate + L-Glutamate (R00372, EC 2.6.1.44). Catalysed by alanine-glyoxylate transaminase / (R)-3-amino-2-methylpropionate-pyruvate transaminase: 128730237; alanine-glyoxylate transaminase / serine-glyoxylate transaminase / serine-pyruvate transaminase: 128720180.
  Alternative to step 5: Glyoxylate => Glycine. L-Alanine + Glyoxylate <=> Pyruvate + Glycine (R00369, EC 2.6.1.44). Catalysed by alanine-glyoxylate transaminase / (R)-3-amino-2-methylpropionate-pyruvate transaminase: 128730237; alanine-glyoxylate transaminase / serine-glyoxylate transaminase / serine-pyruvate transaminase: 128720180.
6. Glycine => L-Serine. 5,10-Methylenetetrahydrofolate + Glycine + H2O <=> Tetrahydrofolate + L-Serine (R00945, EC 2.1.2.1). Catalysed by glycine hydroxymethyltransferase: Shmt (128729280).
7. L-Serine + Glyoxylate <=> Hydroxypyruvate + Glycine (R00588, EC 2.6.1.45). Catalysed by alanine-glyoxylate transaminase / serine-glyoxylate transaminase / serine-pyruvate transaminase: 128720180.
8. Hydroxypyruvate => D-Glycerate. Reaction R01388 or R01392.
9. D-Glycerate => 3-Phospho-D-glycerate. Reaction R01514.
10. From the product of step 7: Glycine => Ammonia. Glycine + Tetrahydrofolate + NAD+ <=> 5,10-Methylenetetrahydrofolate + Ammonia + CO2 + NADH + H+ (R01221, EC 1.4.1.27). Catalysed by dihydrolipoyl dehydrogenase: 128720241; glycine cleavage system T protein (aminomethyltransferase): 128732154; glycine cleavage system H protein: ppl (128725636).

## Reaction sequence 6 (genes listed for only part of it)
1. Propanoyl-CoA => Propenoyl-CoA. Reaction R04432 or R12356.
2. Propenoyl-CoA => 3-Hydroxypropionyl-CoA. 3-Hydroxypropionyl-CoA <=> Propenoyl-CoA + H2O (R03045, EC 4.2.1.17). Catalysed by enoyl-CoA hydratase: Echs1 (128730538).
3. 3-Hydroxypropionyl-CoA => 3-Hydroxypropanoate. 3-Hydroxypropanoate + CoA <=> 3-Hydroxypropionyl-CoA + H2O (R03158, EC 3.1.2.4). Catalysed by 3-hydroxyisobutyryl-CoA hydrolase: Hibch (128731046).
4. 3-Hydroxypropanoate => 3-Oxopropanoate. Reaction R01608.
5. 3-Oxopropanoate => Acetyl-CoA. 3-Oxopropanoate + CoA + NAD+ <=> Acetyl-CoA + CO2 + NADH + H+ (R00705, EC 1.2.1.18, 1.2.1.27). Catalysed by malonate-semialdehyde dehydrogenase (acetylating) / methylmalonate-semialdehyde dehydrogenase: 128721459. Alternatively: 3-Oxopropanoate + CoA + NADP+ <=> Acetyl-CoA + CO2 + NADPH + H+ (R00706, EC 1.2.1.18). Catalysed by malonate-semialdehyde dehydrogenase (acetylating) / methylmalonate-semialdehyde dehydrogenase: 128721459.

## Reaction sequence 7 (genes listed for only part of it)
1. Glycine + Lipoylprotein => [Protein]-S8-aminomethyldihydrolipoyllysine + CO2. Reaction R03425.
2. [Protein]-S8-aminomethyldihydrolipoyllysine + Tetrahydrofolate <=> Dihydrolipoylprotein + 5,10-Methylenetetrahydrofolate + Ammonia (R04125, EC 2.1.2.10). Catalysed by glycine cleavage system T protein (aminomethyltransferase): 128732154.
3. Dihydrolipoylprotein => Lipoylprotein. Dihydrolipoylprotein + NAD+ <=> Lipoylprotein + NADH + H+ (R03815, EC 1.8.1.4). Catalysed by dihydrolipoyl dehydrogenase: 128720241.
4. From the substrate of step 2: Glycine + Tetrahydrofolate => Ammonia + 5,10-Methylenetetrahydrofolate. Reaction R01221 (128720241, 128732154, ppl), as in step 10 of reaction sequence 5.

## Reaction sequence 8 (genes listed for only part of it)
1. 3-Phospho-D-glycerate => 3-Phosphonooxypyruvate. Reaction R01513.
2. 3-Phosphonooxypyruvate => O-Phospho-L-serine. O-Phospho-L-serine + 2-Oxoglutarate <=> 3-Phosphonooxypyruvate + L-Glutamate (R04173, EC 2.6.1.52). Catalysed by phosphoserine aminotransferase: 128722203.
3. O-Phospho-L-serine => L-Serine. O-Phospho-L-serine + H2O <=> L-Serine + Orthophosphate (R00582, EC 3.1.3.3). Catalysed by phosphoserine phosphatase: aay (128730455).

## Further reactions
  Crotonoyl-CoA <=> (S)-3-Hydroxybutanoyl-CoA. (S)-3-Hydroxybutanoyl-CoA <=> Crotonoyl-CoA + H2O (R03026, EC 4.2.1.17). Catalysed by enoyl-CoA hydratase: Echs1.
  D-Erythrose 4-phosphate + Glycerone phosphate => Sedoheptulose 1,7-bisphosphate. Sedoheptulose 1,7-bisphosphate <=> Glycerone phosphate + D-Erythrose 4-phosphate (R01829, EC 4.1.2.13). Catalysed by fructose-bisphosphate aldolase, class I: Ald1.
  Pyruvate => Oxaloacetate. ATP + Pyruvate + HCO3- <=> ADP + Orthophosphate + Oxaloacetate (R00344, EC 6.4.1.1). Catalysed by pyruvate carboxylase: PCB (128727663).
  Oxaloacetate <=> L-Aspartate. L-Aspartate + 2-Oxoglutarate <=> Oxaloacetate + L-Glutamate (R00355, EC 2.6.1.1). Catalysed by aspartate aminotransferase, mitochondrial: Got2 (128726957).
  Pyruvate <=> L-Alanine. L-Alanine + 2-Oxoglutarate <=> Pyruvate + L-Glutamate (R00258, EC 2.6.1.2). Catalysed by alanine transaminase: 128729332.
  Acetate => Acetyl-CoA. ATP + Acetate + CoA <=> AMP + Diphosphate + Acetyl-CoA (R00235, EC 6.2.1.1). Catalysed by acetyl-CoA synthetase: AcCoAS (128725624).
  D-Ribose 5-phosphate <=> 5-Phospho-alpha-D-ribose 1-diphosphate. ATP + D-Ribose 5-phosphate <=> AMP + 5-Phospho-alpha-D-ribose 1-diphosphate (R01049, EC 2.7.6.1). Catalysed by ribose-phosphate pyrophosphokinase: Prps (128725466).
  Pyruvate => Acetyl-CoA. Pyruvate + CoA + NAD+ <=> Acetyl-CoA + CO2 + NADH + H+ (R00209, EC 1.2.1.104). Catalysed by pyruvate dehydrogenase E1 component subunit beta: Pdhb (128722174); dihydrolipoyl dehydrogenase: 128720241; pyruvate dehydrogenase E2 component (dihydrolipoyllysine-residue acetyltransferase): muc (128726335).
  2-Oxoglutarate => Succinyl-CoA. 2-Oxoglutarate + CoA + NAD+ <=> Succinyl-CoA + CO2 + NADH + H+ (R08549, EC 1.2.1.105). Catalysed by 2-oxoglutarate dehydrogenase E1 component: 128726866; dihydrolipoyl dehydrogenase: 128720241; 2-oxoglutarate dehydrogenase E2 component (dihydrolipoamide succinyltransferase): 128721160.
  alpha-D-Glucose 6-phosphate <=> beta-D-Fructose 6-phosphate (R02740, EC 5.3.1.9). Catalysed by glucose-6-phosphate isomerase: Pgi.
  L-Serine => Ammonia + Pyruvate. L-Serine <=> Pyruvate + Ammonia (R00220, EC 4.3.1.19). Catalysed by threonine dehydratase: 128730313.
  Formaldehyde => Formate. S-Formylglutathione + H2O <=> Formate + Glutathione (R00527, EC 3.1.2.12). Catalysed by S-formylglutathione hydrolase: 128730704.
  Formaldehyde => Formate. S-(Hydroxymethyl)glutathione + NAD+ <=> S-Formylglutathione + NADH + H+ (R06983, EC 1.1.1.284). Catalysed by S-(hydroxymethyl)glutathione dehydrogenase / alcohol dehydrogenase: Fdh (128721446).
  D-Glucono-1,5-lactone => D-Gluconic acid. D-Glucono-1,5-lactone + H2O <=> D-Gluconic acid (R01519, EC 3.1.1.17). Catalysed by gluconolactonase: 128721177.

The pathway described above: Carbon metabolism - Anopheles nili
KEGG pathway anil01200
Class: Pathway map

## Modules complete in this genome
  Citrate cycle, first carbon oxidation, oxaloacetate => 2-oxoglutarate (M00010)
  Citrate cycle, second carbon oxidation, 2-oxoglutarate => oxaloacetate (M00011)
  PRPP biosynthesis, ribose-5P => PRPP (M00005)
  Glycolysis (Embden-Meyerhof pathway), glucose => pyruvate (M00001)
